Transport, Inner Membrane in Salinispora arenicola CNS-205
Subsystem of KBase model GCF_000018265.1, a genome-scale metabolic model of Salinispora arenicola CNS-205. It holds 31 reactions and 41 genes.
The model file names no subsystems; reactions are grouped by the subsystem or pathway that their identifiers have in BiGG, VMH, KEGG or MetaCyc, so a group may be only a fragment of its pathway.

reaction | equation | compartment | EC | gene rule | PMID
rxn05167_c0: D-xylose transport via ABC system | H2O [cytosol] + ATP [cytosol] + Xylose [extracellular space] => ADP [cytosol] + Phosphate [cytosol] + H+ [cytosol] + Xylose [cytosol] | several | - | SARE_RS20700 and SARE_RS20705 and SARE_RS20695 | -
rxn10147_c0: Cob(1)alamin transport via ABC system | H2O [cytosol] + ATP [cytosol] + Cbl [extracellular space] => ADP [cytosol] + Phosphate [cytosol] + H+ [cytosol] + Cbl [cytosol] | several | 3.6.3.33 | SARE_RS22005 and SARE_RS22000 | -
rxn05569_c0: D-glucosamine transport via PEP:Pyr PTS | Phosphoenolpyruvate [cytosol] + GLUM [extracellular space] <=> Pyruvate [cytosol] + D-Glucosamine phosphate [cytosol] | several | - | SARE_RS23665 | -
rxn05560_c0: D-fructose transport via PEP:Pyr PTS | Phosphoenolpyruvate [cytosol] + D-Fructose [extracellular space] <=> Pyruvate [cytosol] + D-fructose-1-phosphate [cytosol] | several | - | SARE_RS23665 | -
rxn05617_c0: mannitol transport via PEP:Pyr PTS | Phosphoenolpyruvate [cytosol] + D-Mannitol [extracellular space] <=> Pyruvate [cytosol] + D-mannitol-1-phosphate [cytosol] | several | - | SARE_RS23680 and SARE_RS23685 and SARE_RS23665 and SARE_RS23690 | -
rxn05607_c0: maltose transport via PEP:Pyr PTS | Phosphoenolpyruvate [cytosol] + Maltose [extracellular space] <=> Pyruvate [cytosol] + maltose-6-phosphate [cytosol] | several | - | SARE_RS23665 | -
rxn05655_c0: sucrose transport via PEP:Pyr PTS | Phosphoenolpyruvate [cytosol] + Sucrose [extracellular space] <=> Pyruvate [cytosol] + 6-Phosphosucrose [cytosol] | several | - | SARE_RS23665 | -
rxn05567_c0: Galactitol transport via PEP:Pyr PTS | Phosphoenolpyruvate [cytosol] + Dulcose [extracellular space] <=> Pyruvate [cytosol] + Galactitol 1-phosphate [cytosol] | several | - | SARE_RS23665 | -
rxn05485_c0: N-Acetyl-D-glucosamine transport via PEP:Pyr PTS | Phosphoenolpyruvate [cytosol] + N-Acetyl-D-glucosamine [extracellular space] <=> Pyruvate [cytosol] + N-Acetyl-D-glucosamine 6-phosphate [cytosol] | several | - | SARE_RS23665 | -
rxn05501_c0: arbutin transport via PEP:Pyr PTS | Phosphoenolpyruvate [cytosol] + Ursin [extracellular space] <=> Pyruvate [cytosol] + Arbutin-6P [cytosol] | several | - | SARE_RS23665 | -
rxn10184_c0: D-sorbitol transport via PEP:Pyr PTS | Phosphoenolpyruvate [cytosol] + Sorbitol [extracellular space] <=> Pyruvate [cytosol] + Sorbitol 6-phosphate [cytosol] | several | - | SARE_RS23665 | -
rxn05610_c0: D-mannose transport via PEP:Pyr PTS | Phosphoenolpyruvate [cytosol] + D-Mannose [extracellular space] <=> Pyruvate [cytosol] + D-mannose-6-phosphate [cytosol] | several | - | SARE_RS23665 | -
rxn05226_c0: D-glucose transport via PEP:Pyr PTS | D-Glucose [extracellular space] + Phosphoenolpyruvate [cytosol] <=> Pyruvate [cytosol] + D-glucose-6-phosphate [cytosol] | several | - | SARE_RS23665 | -
rxn02005_c0: trehalose transport via PEP:Pyr PTS | Phosphoenolpyruvate [cytosol] + TRHL [extracellular space] <=> Pyruvate [cytosol] + Trehalose 6-phosphate [cytosol] | several | - | SARE_RS23665 | -
rxn05158_c0: ATP phosphohydrolase (glycerol-3-phosphate-importing) | H2O [cytosol] + ATP [cytosol] + Glycerol-3-phosphate [extracellular space] => ADP [cytosol] + Phosphate [cytosol] + H+ [cytosol] + Glycerol-3-phosphate [cytosol] | several | 3.6.3.20, 7.6.2.j | SARE_RS12500 | -
rxn05161_c0: nonpolar-amino-acid-transporting ATPase | H2O [cytosol] + ATP [cytosol] + L-Leucine [extracellular space] => ADP [cytosol] + Phosphate [cytosol] + H+ [cytosol] + L-Leucine [cytosol] | several | 3.6.3.22 | (SARE_RS16440 and SARE_RS08845) or (SARE_RS00855 and SARE_RS00875 and SARE_RS20850) or (SARE_RS16450 and SARE_RS08860) or (SARE_RS08840 and SARE_RS16445) or (SARE_RS03470 and SARE_RS16455 and SARE_RS08855) or SARE_RS16460 | -
rxn05159_c0: choline transport via ABC system | H2O [cytosol] + ATP [cytosol] + Choline [extracellular space] => ADP [cytosol] + Phosphate [cytosol] + H+ [cytosol] + Choline [cytosol] | several | - | SARE_RS08030 | -
rxn10136_c0: 4-aminobutyrate/glutamate antiport | L-Glutamate [extracellular space] + GABA [cytosol] <=> L-Glutamate [cytosol] + GABA [extracellular space] | several | - | SARE_RS11525 | -
rxn05173_c0: L-arabinose transport via ABC system | H2O [cytosol] + ATP [cytosol] + L-Arabinose [extracellular space] => ADP [cytosol] + Phosphate [cytosol] + H+ [cytosol] + L-Arabinose [cytosol] | several | - | SARE_RS12495 and SARE_RS15640 | -
rxn05608_c0: ATP phosphohydrolase (disaccharide-importing) | H2O [cytosol] + ATP [cytosol] + Amylotriose [extracellular space] => ADP [cytosol] + Phosphate [cytosol] + H+ [cytosol] + Amylotriose [cytosol] | several | 3.6.3.18 | SARE_RS03700 and SARE_RS23930 and SARE_RS03705 | -
rxn05170_c0: Maltose-ABC transport | H2O [cytosol] + ATP [cytosol] + Maltose [extracellular space] => ADP [cytosol] + Phosphate [cytosol] + H+ [cytosol] + Maltose [cytosol] | several | 3.6.3.18, 3.6.3.19, 3.A.1.1.- | SARE_RS23930 or (SARE_RS12495 and SARE_RS15640) or (SARE_RS03700 and SARE_RS03705) | -
rxn05181_c0: Glycine betaine transport via ABC system | H2O [cytosol] + ATP [cytosol] + BET [extracellular space] => ADP [cytosol] + Phosphate [cytosol] + H+ [cytosol] + BET [cytosol] | several | 3.A.1.12.- | (SARE_RS08045 and SARE_RS08050) or (SARE_RS08025 and SARE_RS23080 and SARE_RS17005) or SARE_RS23065 or SARE_RS08045 or SARE_RS23070 | -
rxn05165_c0: nonpolar-amino-acid-transporting ATPase | H2O [cytosol] + ATP [cytosol] + L-Proline [extracellular space] => ADP [cytosol] + Phosphate [cytosol] + H+ [cytosol] + L-Proline [cytosol] | several | 3.6.3.22 | (SARE_RS08025 and SARE_RS23080 and SARE_RS17005) or SARE_RS23065 | -
rxn05160_c0: monosaccharide-transporting ATPase | H2O [cytosol] + ATP [cytosol] + D-Ribose [extracellular space] => ADP [cytosol] + Phosphate [cytosol] + H+ [cytosol] + D-Ribose [cytosol] | several | 3.6.3.17 | SARE_RS23090 | -
rxn05192_c0: Crotono-betaine ABC transport | H2O [cytosol] + ATP [cytosol] + crotonobetaine [extracellular space] => ADP [cytosol] + Phosphate [cytosol] + H+ [cytosol] + crotonobetaine [cytosol] | several | - | SARE_RS08045 and SARE_RS08050 | -
rxn10174_c0: maltohexaose transport via ABC system | H2O [cytosol] + ATP [cytosol] + Maltohexaose [extracellular space] => ADP [cytosol] + Phosphate [cytosol] + H+ [cytosol] + Maltohexaose [cytosol] | several | - | SARE_RS03700 or SARE_RS03705 or SARE_RS23930 | -
rxn05179_c0: nonpolar-amino-acid-transporting ATPase | H2O [cytosol] + ATP [cytosol] + L-Isoleucine [extracellular space] => ADP [cytosol] + Phosphate [cytosol] + H+ [cytosol] + L-Isoleucine [cytosol] | several | 3.6.3.22 | (SARE_RS16440 and SARE_RS08845) or (SARE_RS00855 and SARE_RS00875 and SARE_RS20850) or (SARE_RS16450 and SARE_RS08860) or (SARE_RS08840 and SARE_RS16445) or (SARE_RS03470 and SARE_RS16455 and SARE_RS08855) | -
rxn05155_c0: ATP phosphohydrolase (polar-amino-acid-importing) | H2O [cytosol] + ATP [cytosol] + L-Glutamine [extracellular space] => ADP [cytosol] + Phosphate [cytosol] + L-Glutamine [cytosol] + H+ [cytosol] | several | 3.6.3.21, 7.4.2.1 | SARE_RS06875 | -
rxn05168_c0: nonpolar-amino-acid-transporting ATPase | H2O [cytosol] + ATP [cytosol] + L-Valine [extracellular space] => ADP [cytosol] + Phosphate [cytosol] + H+ [cytosol] + L-Valine [cytosol] | several | 3.6.3.22 | (SARE_RS16440 and SARE_RS08845) or (SARE_RS00855 and SARE_RS00875 and SARE_RS20850) or (SARE_RS16450 and SARE_RS08860) or (SARE_RS08840 and SARE_RS16445) or (SARE_RS03470 and SARE_RS16455 and SARE_RS08855) | -
rxn05177_c0: thiamine transport via ABC system | H2O [cytosol] + ATP [cytosol] + Thiamin [extracellular space] => ADP [cytosol] + Phosphate [cytosol] + H+ [cytosol] + Thiamin [cytosol] | several | 7.6.2.p | SARE_RS18615 and SARE_RS18620 | -
rxn05147_c0: D-Glucose-ABC transport | H2O [cytosol] + ATP [cytosol] + D-Glucose [extracellular space] => ADP [cytosol] + Phosphate [cytosol] + D-Glucose [cytosol] + H+ [cytosol] | several | 7.5.2.- | SARE_RS12495 and SARE_RS15640 | -

Genes: SARE_RS20700, SARE_RS20705, SARE_RS20695, SARE_RS22005, SARE_RS22000, SARE_RS23665, SARE_RS12500, SARE_RS16440, SARE_RS08845, SARE_RS00855, SARE_RS00875, SARE_RS20850, SARE_RS16450, SARE_RS08860, SARE_RS08840, SARE_RS16445, SARE_RS03470, SARE_RS16455, SARE_RS08855, SARE_RS16460, SARE_RS23680, SARE_RS23685, SARE_RS23690, SARE_RS08030, SARE_RS11525, SARE_RS12495, SARE_RS15640, SARE_RS03700, SARE_RS23930, SARE_RS03705, SARE_RS08045, SARE_RS08050, SARE_RS08025, SARE_RS23080, SARE_RS17005, SARE_RS23065, SARE_RS23070, SARE_RS23090, SARE_RS06875, SARE_RS18615, SARE_RS18620